One subsystem of 273121.8 (emmamglass/PATHGENN), a genome-scale metabolic model of Wolinella succinogenes DSM 1740: 16 reactions and 9 genes.
The model file names no subsystems; reactions are grouped by the subsystem or pathway that their identifiers have in BiGG, VMH, KEGG or MetaCyc, so a group may be only a fragment of its pathway.
Identifiers like wsu:WS0103 are KEGG genes, often of other species, which seem to stand in for this genome's matching genes.

- 2 Pyruvate + H+ → CO2 + (2S)-2-hydroxy-2-methyl-3-oxobutanoate in the cytosol. (S)-2-acetolactate pyruvate-lyase (carboxylating) (EC 2.2.1.6, 4.1.3.18), encoded by wsu:WS0103 or wsu:WS0102.
- NADPH + H+ + (2S)-2-hydroxy-2-methyl-3-oxobutanoate ⇌ (2R)-2,3-dihydroxy-3-methylbutanoate + NADP in the cytosol. (R)-2,3-Dihydroxy-3-methylbutanoate:NADP+ oxidoreductase (isomerizing) (EC 1.1.1.86), encoded by wsu:WS1878.
- (2R)-2,3-dihydroxy-3-methylbutanoate → H2O + 3-Methyl-2-oxobutanoate in the cytosol. (R)-2,3-Dihydroxy-3-methylbutanoate hydro-lyase (EC 4.2.1.9), encoded by wsu:WS0130.
- H2O + Acetyl-CoA + 3-Methyl-2-oxobutanoate → 2-Isopropylmalate + CoA + H+ in the cytosol. 2-Isopropylmalate Synthase (EC 2.3.3.13, 4.1.3.12), encoded by wsu:WS1579 or wsu:WS0624.
- 2-Isopropylmalate ⇌ 2-Isopropylmaleate + H2O in the cytosol. Isopropylmalate Isomerase (EC 4.2.1.33), encoded by wsu:WS0559 or wsu:WS1812.
- 3-Isopropylmalate ⇌ H2O + 2-Isopropylmaleate in the cytosol. Isopropylmalate Isomerase (EC 4.2.1.33), encoded by wsu:WS0559 or wsu:WS1812.
- (2S)-2-hydroxy-2-methyl-3-oxobutanoate ⇌ 2-Oxo-3-hydroxyisovalerate in the cytosol. (S)-2-Acetolactate methylmutase (EC 1.1.1.86, 5.4.99.3), encoded by wsu:WS1878.
- NADP + 2,3-Dihydroxy-isovalerate ⇌ NADPH + H+ + 2-Oxo-3-hydroxyisovalerate in the cytosol. (R)-2,3-Dihydroxy-3-methylbutanoate:NADP+ oxidoreductase (EC 1.1.1.86), encoded by wsu:WS1878.
- 3-Isopropylmalate + NAD ⇌ 2-isopropyl-3-oxosuccinate + NADH + H+ in the cytosol. (2R,3S)-3-isopropylmalate:NAD+ oxidoreductase (EC 1.1.1.85), encoded by wsu:WS1813.
- 2,3-Dihydroxy-3-methylvalerate + NADP ⇌ NADPH + H+ + (R)-3-Hydroxy-3-methyl-2-oxopentanoate in the cytosol. (R)-2,3-Dihydroxy-3-methylpentanoate:NADP+ oxidoreductase (EC 1.1.1.86), encoded by wsu:WS1878.
- 2-Aceto-2-hydroxybutanoate ⇌ (R)-3-Hydroxy-3-methyl-2-oxopentanoate in the cytosol. (S)-2-Aceto-2-hydroxybutanoate:NADP+ oxidoreductase (isomerizing) (EC 1.1.1.86, 5.4.99.3), encoded by wsu:WS1878.
- 2,3-Dihydroxy-3-methylvalerate → H2O + 3MOP in the cytosol. Dihydroxy-Acid Dehydratase (EC 4.2.1.9), encoded by wsu:WS0130.
- D-Citramalate ⇌ H2O + Citraconate in the cytosol. (R)-2-Methylmalate Hydro-Lyase (EC 4.2.1.35), encoded by wsu:WS0559 or wsu:WS1812.
- Citraconate + H2O ⇌ D-erythro-3-Methylmalate in the cytosol. 2-methylmaleate hydratase, encoded by wsu:WS0559 or wsu:WS1812.
- D-erythro-3-Methylmalate + NAD → NADH + CO2 + 2-Oxobutyrate in the cytosol. (2R,3S)-3-methylmalate:NAD+ oxidoreductase (EC 1.1.1.85), encoded by wsu:WS1813.
- Pyruvate + H+ + 2-Oxobutyrate ⇌ CO2 + 2-Aceto-2-hydroxybutanoate in the cytosol. Acetolactate Synthase (EC 2.2.1.6), encoded by wsu:WS0103 or wsu:WS0102.

Subsystem: Valine, leucine and isoleucine biosynthesis